Model Exported from COBRA Toolbox (davinsaviro/21soilGEMs): Atrazine degradation
Organism: an organism or community that the file does not name
4 reactions and 7 genes.

- ATP + Urea + HCO3- <-> ADP + Orthophosphate + Urea-1-carboxylate in the cytoplasm. Urea:carbon-dioxide ligase (ADP-forming), encoded by Cau_ji_chr_1707 or Cau_ji_chr_1723 or Cau_ji_chr_2205. Included by getKEGGModelForOrganism (using HMMs)
- H2O + Urea-1-carboxylate <-> 2 CO2 + 2 Ammonia in the cytoplasm. urea-1-carboxylate amidohydrolase, encoded by Cau_ji_chr_3001 or Cau_ji_chr_1027. Included by getKEGGModelForOrganism (using HMMs)
- H2O + Biuret <-> Ammonia + Urea-1-carboxylate in the cytoplasm. biuret amidohydrolase, encoded by Cau_ji_chr_3396 or Cau_ji_chr_2762. Included by getKEGGModelForOrganism (using HMMs)
- H2O + 1-Carboxybiuret <-> Ammonia + Urea-1,3-dicarboxylate in the cytoplasm. 1-carboxybiuret amidohydrolase, encoded by Cau_ji_chr_1027. Included by getKEGGModelForOrganism (using HMMs)

Genes: Cau_ji_chr_3001, Cau_ji_chr_1027, Cau_ji_chr_1707, Cau_ji_chr_1723, Cau_ji_chr_2205, Cau_ji_chr_3396, Cau_ji_chr_2762